De Novo Triacylglycerol Biosynthesis TG(20:1(11Z)/18:3(9Z,12Z,15Z)/22:5(4Z,7Z,10Z,13Z,16Z)) (SMP0136366)

Organism: Mus musculus
Category: Metabolite Pathway / Metabolic

Reactions among these elements
1. Dihydroxyacetone phosphate + NADH => Glycerol 3-phosphate + NAD; catalysed by Glycerol-3-phosphate dehydrogenase [NAD(+)], cytoplasmic (Gpd1)
2. Gondoyl-CoA + Glycerol 3-phosphate => Coenzyme A + LysoPA(20:1(11Z)/0:0); catalysed by Glycerol-3-phosphate acyltransferase (Gpam)
3. LysoPA(20:1(11Z)/0:0) + α-Linolenoyl-CoA => Coenzyme A + PA(20:1(11Z)/18:3(9Z,12Z,15Z)); catalysed by 1-Acyl-sn-glycerol-3-phosphate acyltransferase
4. PA(20:1(11Z)/18:3(9Z,12Z,15Z)) + Water => DG(20:1(11Z)/18:3(9Z,12Z,15Z)/0:0) + Phosphate; catalysed by Phosphatidate phosphatase
5. DG(20:1(11Z)/18:3(9Z,12Z,15Z)/0:0) + Osbondoyl-CoA => TG(20:1(11Z)/18:3(9Z,12Z,15Z)/22:5(4Z,7Z,10Z,13Z,16Z)) + Coenzyme A; catalysed by Diacylglycerol O-acyltransferase

Proteins
Glycerol-3-phosphate dehydrogenase [NAD(+)], cytoplasmic (Gpd1, P13707); Glycerol-3-phosphate dehydrogenase [NAD(+)], cytoplasmic (Gpd1, Q5DTS5); Glycerol-3-phosphate acyltransferase; 1-acyl-sn-glycerol-3-phosphate acyltransferase

Genes in the diagram
Gpam, Agpat1, Lpin1, Dgat1

Metabolites
Coenzyme A; DG(20:1(11Z)/18:3(9Z,12Z,15Z)/0:0); Dihydroxyacetone phosphate; Glycerol 3-phosphate; Gondoyl-CoA; Hydrogen Ion; LysoPA(20:1(11Z)/0:0); NAD; NADH; Osbondoyl-CoA; PA(20:1(11Z)/18:3(9Z,12Z,15Z)); Phosphate; TG(20:1(11Z)/18:3(9Z,12Z,15Z)/22:5(4Z,7Z,10Z,13Z,16Z)); Water; α-Linolenoyl-CoA

Summary
A triglyceride (TG, triacylglycerol, TAG, or triacylglyceride) is an ester derived from glycerol and three fatty acids. Triglycerides are the main constituents of body fat in humans and other animals, as well as vegetable fat. They are also present in the blood to enable the bidirectional transference of adipose fat and blood glucose from the liver, and are a major component of human skin oils. (Wikipedia) De novo biosynthesis of triglycerides is also known as the phosphatidic acid pathway, and it is mainly associated with the liver and adipose tissue. All membrane-localized enzymes are coloured dark green in the image. First, dihydroxyacetone phosphate (or glycerone phosphate) from glycolysis is used by the cytosolic enzyme glycerol-3-phosphate dehydrogenase [NAD(+)] to synthesize sn-glycerol 3-phosphate. Second, the mitochondrial outer membrane enzyme glycerol-3-phosphate acyltransferase esterifies an acyl-group to the sn-1 position of sn-glycerol 3-phosphate to form 1-acyl-sn-glycerol 3-phosphate (lysophosphatidic acid or LPA). The next three steps are localized to the endoplasmic reticulum membrane. The enzyme 1-acyl-sn-glycerol-3-phosphate acyltransferase converts LPA into phosphatidic acid (1,2-diacyl-sn-glycerol 3-phosphate) by esterifying an acyl-group to the sn-2 position of the glycerol backbone. Next, magnesium-dependent phosphatidate phosphatase catalyzes the conversion of phosphatidic acid into diacylglycerol. Last, the enzyme diacylglycerol O-acyltransferase synthesizes triacylglycerol from diacylglycerol and a fatty acyl-CoA.

References
PMID 3027100, PMID 3755721, PMID 3015943, PMID 1721057, PMID 16682971, PMID 16141072, PMID 9299423, PMID 14656967, PMID 15367102, PMID 11792863, PMID 11138012, PMID 9789033